One carbon pool by folate - Thermococcus sp. P6
KEGG pathway thy00670
Organism: Thermococcus sp. P6 (Prokaryotes > Archaea > Methanobacteriota > Thermococcus)
Derived from the reference map by orthology, which does not show that the pathway is active here.
Class: Metabolism > Metabolism of cofactors and vitamins

[Methionine degradation (module M00035, partly present)]
Step 1: L-Methionine => S-Adenosyl-L-methionine. Orthophosphate + Diphosphate + S-Adenosyl-L-methionine <=> ATP + L-Methionine + H2O (R00177, EC 2.5.1.6). Catalysed by S-adenosylmethionine synthetase: A3L12_05415.
Step 2: S-Adenosyl-L-methionine => S-Adenosyl-L-homocysteine. Reaction R04858. No gene is listed for this step.
Step 3: S-Adenosyl-L-homocysteine => L-Homocysteine. S-Adenosyl-L-homocysteine + H2O <=> Adenosine + L-Homocysteine (R00192, EC 3.13.2.1). Catalysed by adenosylhomocysteinase: A3L12_01425.
Step 4: L-Serine + L-Homocysteine => L-Cystathionine. Reaction R01290. No gene is listed for this step.

[Further reactions]
- Tetrahydrofolate <=> 5,10-Methylenetetrahydrofolate. 5,10-Methylenetetrahydrofolate + Glycine + H2O <=> Tetrahydrofolate + L-Serine (R00945, EC 2.1.2.1). Catalysed by glycine hydroxymethyltransferase: A3L12_07635.
- Tetrahydrofolate <=> 5,10-Methylenetetrahydrofolate. [Protein]-S8-aminomethyldihydrolipoyllysine + Tetrahydrofolate <=> Dihydrolipoylprotein + 5,10-Methylenetetrahydrofolate + Ammonia (R04125, EC 2.1.2.10). Catalysed by glycine cleavage system T protein (aminomethyltransferase): A3L12_04100.
- 5,10-Methylenetetrahydrofolate <=> Tetrahydrofolate. 5,10-Methylenetetrahydrofolate + dUMP + NADPH + H+ <=> Tetrahydrofolate + dTMP + NADP+ (R06613, EC 2.1.1.148). Catalysed by thymidylate synthase (FAD): A3L12_05870.
- 5,10-Methenyltetrahydrofolate => Folinic acid. Folinic acid <=> 5,10-Methenyltetrahydrofolate + H2O (R02300, EC 2.1.2.10). Catalysed by glycine cleavage system T protein (aminomethyltransferase): A3L12_04100.

[Other genes on the map]
- A3L12_01665: glycine dehydrogenase [K00282; EC 1.4.4.2]
- A3L12_01670: glycine dehydrogenase (aminomethyl-transferring) [K00283; EC 1.4.4.2]
- A3L12_02165: glycine cleavage system protein H [K02437]
